Glyoxylate and dicarboxylate metabolism in Ruminococcus sp. CAG:382
Subsystem of 1262957.0 (lanl/friendlyNets), a genome-scale metabolic model of Ruminococcus sp. CAG:382. It holds 3 reactions and 5 genes.
The model file names no subsystems; reactions are grouped by the subsystem or pathway that their identifiers have in BiGG, VMH, KEGG or MetaCyc, so a group may be only a fragment of its pathway.

reaction | equation | compartment | EC | gene rule | PMID
(R,R)-tartrate hydro-lyase (oxaloacetate-forming) | Tartrate → H2O + Oxaloacetate | cytosol | 4.2.1.32 | CDD04818.1 or CDD02742.1 | -
4-hydroxy-2-oxoglutarate glyoxylate-lyase (pyruvate-forming) | 4-Hydroxy-2-oxoglutarate ⇌ Glyoxalate + Pyruvate | cytosol | 4.1.3.16, 4.1.3.42 | CDD03320.1 and CDD03320.1 | -
2-Phosphoglycolate phosphohydrolase | 2-Phosphoglycolate + H2O → Glycolate + Phosphate | cytosol | 3.1.3.18 | CDD03941.1 or CDD02598.1 | -